Metabolic pathways - Sphingomonas bisphenolicum (part 1 of 8)
KEGG pathway sbin01100
Organism: Sphingomonas bisphenolicum (Prokaryotes > Bacteria > Alphaproteobacteria > Sphingomonas)
Derived from the reference map by orthology, which does not show that the pathway is active here.
Class: Pathway map

[Fatty acid biosynthesis, elongation (module M00083, complete in this genome)]
(1) Acetyl-[acyl-carrier protein] + Malonyl-[acyl-carrier protein] <=> Acetoacetyl-[acp]. Acetyl-[acyl-carrier protein] + Malonyl-[acyl-carrier protein] <=> Acetoacetyl-[acp] + CO2 + Acyl-carrier protein (R04355, EC 2.3.1.179). Catalysed by 3-oxoacyl-[acyl-carrier-protein] synthase II: SBA_ch1_32720.
(2) Acetoacetyl-[acp] <=> (3R)-3-Hydroxybutanoyl-[acyl-carrier protein]. (3R)-3-Hydroxybutanoyl-[acyl-carrier protein] + NADP+ <=> Acetoacetyl-[acp] + NADPH + H+ (R04533, EC 1.1.1.100). Catalysed by 3-oxoacyl-[acyl-carrier protein] reductase: SBA_ch1_21330, SBA_ch1_32760, SBA_ch2_0570, fabG-2 (SBA_ch2_0880), fabG_1 (SBA_ch2_4460), SBA_ch2_4600.
(3) (3R)-3-Hydroxybutanoyl-[acyl-carrier protein] <=> But-2-enoyl-[acyl-carrier protein]. (3R)-3-Hydroxybutanoyl-[acyl-carrier protein] <=> But-2-enoyl-[acyl-carrier protein] + H2O (R04428, EC 4.2.1.59). Catalysed by 3-hydroxyacyl-[acyl-carrier-protein] dehydratase: fabZ (SBA_ch1_17170).
(4) But-2-enoyl-[acyl-carrier protein] <=> Butyryl-[acp]. Butyryl-[acp] + NAD+ <=> But-2-enoyl-[acyl-carrier protein] + NADH + H+ (R04429, EC 1.3.1.9). Catalysed by enoyl-[acyl-carrier protein] reductase I: fabI-2 (SBA_ch1_11640); enoyl-[acyl-carrier protein] reductase II: SBA_ch1_14950. Alternatively: Butyryl-[acp] + NADP+ <=> But-2-enoyl-[acyl-carrier protein] + NADPH + H+ (R04430, EC 1.3.1.10). Catalysed by enoyl-[acyl-carrier protein] reductase I: fabI-2.
(5) Butyryl-[acp] + Malonyl-[acyl-carrier protein] <=> 3-Oxohexanoyl-[acp]. Butyryl-[acp] + Malonyl-[acyl-carrier protein] <=> 3-Oxohexanoyl-[acp] + CO2 + Acyl-carrier protein (R04952, EC 2.3.1.179). Catalysed by 3-oxoacyl-[acyl-carrier-protein] synthase II: SBA_ch1_32720.
(6) 3-Oxohexanoyl-[acp] <=> (3R)-3-Hydroxyhexanoyl-[acyl-carrier protein]. (3R)-3-Hydroxyhexanoyl-[acyl-carrier protein] + NADP+ <=> 3-Oxohexanoyl-[acp] + NADPH + H+ (R04953, EC 1.1.1.100). Catalysed by 3-oxoacyl-[acyl-carrier protein] reductase: SBA_ch1_21330, SBA_ch1_32760, SBA_ch2_0570, fabG-2, fabG_1, SBA_ch2_4600.
(7) (3R)-3-Hydroxyhexanoyl-[acyl-carrier protein] <=> trans-Hex-2-enoyl-[acp]. (3R)-3-Hydroxyhexanoyl-[acyl-carrier protein] <=> trans-Hex-2-enoyl-[acp] + H2O (R04954, EC 4.2.1.59). Catalysed by 3-hydroxyacyl-[acyl-carrier-protein] dehydratase: fabZ.
(8) trans-Hex-2-enoyl-[acp] <=> Hexanoyl-[acp]. Hexanoyl-[acp] + NAD+ <=> trans-Hex-2-enoyl-[acp] + NADH + H+ (R04955, EC 1.3.1.9). Catalysed by enoyl-[acyl-carrier protein] reductase I: fabI-2; enoyl-[acyl-carrier protein] reductase II: SBA_ch1_14950. Alternatively: Hexanoyl-[acp] + NADP+ <=> trans-Hex-2-enoyl-[acp] + NADPH + H+ (R04956, EC 1.3.1.10). Catalysed by enoyl-[acyl-carrier protein] reductase I: fabI-2.
(9) Hexanoyl-[acp] + Malonyl-[acyl-carrier protein] <=> 3-Oxooctanoyl-[acp]. Hexanoyl-[acp] + Malonyl-[acyl-carrier protein] <=> 3-Oxooctanoyl-[acp] + CO2 + Acyl-carrier protein (R04957, EC 2.3.1.179). Catalysed by 3-oxoacyl-[acyl-carrier-protein] synthase II: SBA_ch1_32720.
(10) 3-Oxooctanoyl-[acp] <=> (3R)-3-Hydroxyoctanoyl-[acyl-carrier protein]. (3R)-3-Hydroxyoctanoyl-[acyl-carrier protein] + NADP+ <=> 3-Oxooctanoyl-[acp] + NADPH + H+ (R04536, EC 1.1.1.100). Catalysed by 3-oxoacyl-[acyl-carrier protein] reductase: SBA_ch1_21330, SBA_ch1_32760, SBA_ch2_0570, fabG-2, fabG_1, SBA_ch2_4600.
(11) (3R)-3-Hydroxyoctanoyl-[acyl-carrier protein] <=> trans-Oct-2-enoyl-[acp]. (3R)-3-Hydroxyoctanoyl-[acyl-carrier protein] <=> trans-Oct-2-enoyl-[acp] + H2O (R04537, EC 4.2.1.59). Catalysed by 3-hydroxyacyl-[acyl-carrier-protein] dehydratase: fabZ.
(12) trans-Oct-2-enoyl-[acp] <=> Octanoyl-[acp]. Octanoyl-[acp] + NAD+ <=> trans-Oct-2-enoyl-[acp] + NADH + H+ (R04958, EC 1.3.1.9). Catalysed by enoyl-[acyl-carrier protein] reductase I: fabI-2; enoyl-[acyl-carrier protein] reductase II: SBA_ch1_14950. Alternatively: Octanoyl-[acp] + NADP+ <=> trans-Oct-2-enoyl-[acp] + NADPH + H+ (R04959, EC 1.3.1.10). Catalysed by enoyl-[acyl-carrier protein] reductase I: fabI-2.
(13) Octanoyl-[acp] + Malonyl-[acyl-carrier protein] <=> 3-Oxodecanoyl-[acp]. Octanoyl-[acp] + Malonyl-[acyl-carrier protein] <=> 3-Oxodecanoyl-[acp] + CO2 + Acyl-carrier protein (R04960, EC 2.3.1.179). Catalysed by 3-oxoacyl-[acyl-carrier-protein] synthase II: SBA_ch1_32720.
(14) 3-Oxodecanoyl-[acp] <=> (3R)-3-Hydroxydecanoyl-[acyl-carrier protein]. (3R)-3-Hydroxydecanoyl-[acyl-carrier protein] + NADP+ <=> 3-Oxodecanoyl-[acp] + NADPH (R04534, EC 1.1.1.100). Catalysed by 3-oxoacyl-[acyl-carrier protein] reductase: SBA_ch1_21330, SBA_ch1_32760, SBA_ch2_0570, fabG-2, fabG_1, SBA_ch2_4600.
(15) (3R)-3-Hydroxydecanoyl-[acyl-carrier protein] <=> trans-Dec-2-enoyl-[acp]. (3R)-3-Hydroxydecanoyl-[acyl-carrier protein] <=> trans-Dec-2-enoyl-[acp] + H2O (R04535, EC 4.2.1.59). Catalysed by 3-hydroxyacyl-[acyl-carrier-protein] dehydratase: fabZ.
(16) trans-Dec-2-enoyl-[acp] <=> Decanoyl-[acp]. Decanoyl-[acp] + NAD+ <=> trans-Dec-2-enoyl-[acp] + NADH + H+ (R04961, EC 1.3.1.9). Catalysed by enoyl-[acyl-carrier protein] reductase I: fabI-2; enoyl-[acyl-carrier protein] reductase II: SBA_ch1_14950. Alternatively: Decanoyl-[acp] + NADP+ <=> trans-Dec-2-enoyl-[acp] + NADPH + H+ (R04962, EC 1.3.1.10). Catalysed by enoyl-[acyl-carrier protein] reductase I: fabI-2.
(17) Decanoyl-[acp] + Malonyl-[acyl-carrier protein] <=> 3-Oxododecanoyl-[acp]. Decanoyl-[acp] + Malonyl-[acyl-carrier protein] <=> 3-Oxododecanoyl-[acp] + CO2 + Acyl-carrier protein (R04963, EC 2.3.1.179). Catalysed by 3-oxoacyl-[acyl-carrier-protein] synthase II: SBA_ch1_32720.
(18) 3-Oxododecanoyl-[acp] <=> (3R)-3-Hydroxydodecanoyl-[acyl-carrier protein]. (3R)-3-Hydroxydodecanoyl-[acyl-carrier protein] + NADP+ <=> 3-Oxododecanoyl-[acp] + NADPH + H+ (R04964, EC 1.1.1.100). Catalysed by 3-oxoacyl-[acyl-carrier protein] reductase: SBA_ch1_21330, SBA_ch1_32760, SBA_ch2_0570, fabG-2, fabG_1, SBA_ch2_4600.
(19) (3R)-3-Hydroxydodecanoyl-[acyl-carrier protein] <=> trans-Dodec-2-enoyl-[acp]. (3R)-3-Hydroxydodecanoyl-[acyl-carrier protein] <=> trans-Dodec-2-enoyl-[acp] + H2O (R04965, EC 4.2.1.59). Catalysed by 3-hydroxyacyl-[acyl-carrier-protein] dehydratase: fabZ.
(20) trans-Dodec-2-enoyl-[acp] <=> Dodecanoyl-[acyl-carrier protein]. Dodecanoyl-[acyl-carrier protein] + NAD+ <=> trans-Dodec-2-enoyl-[acp] + NADH + H+ (R04724, EC 1.3.1.9). Catalysed by enoyl-[acyl-carrier protein] reductase I: fabI-2; enoyl-[acyl-carrier protein] reductase II: SBA_ch1_14950. Alternatively: Dodecanoyl-[acyl-carrier protein] + NADP+ <=> trans-Dodec-2-enoyl-[acp] + NADPH + H+ (R04725, EC 1.3.1.10). Catalysed by enoyl-[acyl-carrier protein] reductase I: fabI-2.
(21) Dodecanoyl-[acyl-carrier protein] + Malonyl-[acyl-carrier protein] <=> 3-Oxotetradecanoyl-[acp]. Dodecanoyl-[acyl-carrier protein] + Malonyl-[acyl-carrier protein] <=> 3-Oxotetradecanoyl-[acp] + CO2 + Acyl-carrier protein (R04726, EC 2.3.1.179). Catalysed by 3-oxoacyl-[acyl-carrier-protein] synthase II: SBA_ch1_32720.
(22) 3-Oxotetradecanoyl-[acp] <=> (3R)-3-Hydroxytetradecanoyl-[acyl-carrier protein]. (3R)-3-Hydroxytetradecanoyl-[acyl-carrier protein] + NADP+ <=> 3-Oxotetradecanoyl-[acp] + NADPH + H+ (R04566, EC 1.1.1.100). Catalysed by 3-oxoacyl-[acyl-carrier protein] reductase: SBA_ch1_21330, SBA_ch1_32760, SBA_ch2_0570, fabG-2, fabG_1, SBA_ch2_4600.
(23) (3R)-3-Hydroxytetradecanoyl-[acyl-carrier protein] <=> trans-Tetradec-2-enoyl-[acp]. (3R)-3-Hydroxytetradecanoyl-[acyl-carrier protein] <=> trans-Tetradec-2-enoyl-[acp] + H2O (R04568, EC 4.2.1.59). Catalysed by 3-hydroxyacyl-[acyl-carrier-protein] dehydratase: fabZ.
(24) trans-Tetradec-2-enoyl-[acp] <=> Tetradecanoyl-[acp]. Tetradecanoyl-[acp] + NAD+ <=> trans-Tetradec-2-enoyl-[acp] + NADH + H+ (R04966, EC 1.3.1.9). Catalysed by enoyl-[acyl-carrier protein] reductase I: fabI-2; enoyl-[acyl-carrier protein] reductase II: SBA_ch1_14950. Alternatively: Tetradecanoyl-[acp] + NADP+ <=> trans-Tetradec-2-enoyl-[acp] + NADPH + H+ (R04967, EC 1.3.1.10). Catalysed by enoyl-[acyl-carrier protein] reductase I: fabI-2.
(25) Tetradecanoyl-[acp] + Malonyl-[acyl-carrier protein] <=> 3-Oxohexadecanoyl-[acp]. Tetradecanoyl-[acp] + Malonyl-[acyl-carrier protein] <=> 3-Oxohexadecanoyl-[acp] + CO2 + Acyl-carrier protein (R04968, EC 2.3.1.179). Catalysed by 3-oxoacyl-[acyl-carrier-protein] synthase II: SBA_ch1_32720.
(26) 3-Oxohexadecanoyl-[acp] <=> (3R)-3-Hydroxypalmitoyl-[acyl-carrier protein]. (3R)-3-Hydroxypalmitoyl-[acyl-carrier protein] + NADP+ <=> 3-Oxohexadecanoyl-[acp] + NADPH + H+ (R04543, EC 1.1.1.100). Catalysed by 3-oxoacyl-[acyl-carrier protein] reductase: SBA_ch1_21330, SBA_ch1_32760, SBA_ch2_0570, fabG-2, fabG_1, SBA_ch2_4600.
(27) (3R)-3-Hydroxypalmitoyl-[acyl-carrier protein] <=> trans-Hexadec-2-enoyl-[acp]. (3R)-3-Hydroxypalmitoyl-[acyl-carrier protein] <=> trans-Hexadec-2-enoyl-[acp] + H2O (R04544, EC 4.2.1.59). Catalysed by 3-hydroxyacyl-[acyl-carrier-protein] dehydratase: fabZ.
(28) trans-Hexadec-2-enoyl-[acp] <=> Hexadecanoyl-[acp]. Hexadecanoyl-[acp] + NAD+ <=> trans-Hexadec-2-enoyl-[acp] + NADH + H+ (R04969, EC 1.3.1.9). Catalysed by enoyl-[acyl-carrier protein] reductase I: fabI-2; enoyl-[acyl-carrier protein] reductase II: SBA_ch1_14950. Alternatively: Hexadecanoyl-[acp] + NADP+ <=> trans-Hexadec-2-enoyl-[acp] + NADPH + H+ (R04970, EC 1.3.1.10). Catalysed by enoyl-[acyl-carrier protein] reductase I: fabI-2.

[beta-Oxidation (module M00087, complete in this genome)]
(1) Palmitoyl-CoA <=> trans-Hexadec-2-enoyl-CoA. Palmitoyl-CoA + FAD <=> trans-Hexadec-2-enoyl-CoA + FADH2 (R01279, EC 1.3.8.7, 1.3.8.8). Catalysed by acyl-CoA dehydrogenase: SBA_ch1_18960, SBA_ch1_22200, SBA_ch2_0500, SBA_ch2_0750; long-chain-acyl-CoA dehydrogenase: SBA_ch2_0860.
(2) trans-Hexadec-2-enoyl-CoA <=> (S)-3-Hydroxyhexadecanoyl-CoA. (S)-3-Hydroxyhexadecanoyl-CoA <=> trans-Hexadec-2-enoyl-CoA + H2O (R04738, EC 4.2.1.17). Catalysed by enoyl-CoA hydratase: SBA_ch1_33070; 3-hydroxyacyl-CoA dehydrogenase / enoyl-CoA hydratase / 3-hydroxybutyryl-CoA epimerase: SBA_ch1_33150, SBA_ch2_0850.
(3) (S)-3-Hydroxyhexadecanoyl-CoA <=> 3-Oxopalmitoyl-CoA. (S)-3-Hydroxyhexadecanoyl-CoA + NAD+ <=> 3-Oxopalmitoyl-CoA + NADH + H+ (R04737, EC 1.1.1.35). Catalysed by 3-hydroxyacyl-CoA dehydrogenase / enoyl-CoA hydratase / 3-hydroxybutyryl-CoA epimerase: SBA_ch1_33150, SBA_ch2_0850.
(4) 3-Oxopalmitoyl-CoA <=> Tetradecanoyl-CoA + Acetyl-CoA. Tetradecanoyl-CoA + Acetyl-CoA <=> CoA + 3-Oxopalmitoyl-CoA (R03991, EC 2.3.1.16). Catalysed by acetyl-CoA acyltransferase: SBA_ch1_21480, SBA_ch1_22170, atoB (SBA_ch2_4410), SBA_ch2_4490.
(5) Tetradecanoyl-CoA <=> trans-Tetradec-2-enoyl-CoA. Tetradecanoyl-CoA + FAD <=> trans-Tetradec-2-enoyl-CoA + FADH2 (R03990, EC 1.3.8.7, 1.3.8.8). Catalysed by acyl-CoA dehydrogenase: SBA_ch1_18960, SBA_ch1_22200, SBA_ch2_0500, SBA_ch2_0750; long-chain-acyl-CoA dehydrogenase: SBA_ch2_0860.
(6) trans-Tetradec-2-enoyl-CoA <=> (S)-3-Hydroxytetradecanoyl-CoA. (S)-3-Hydroxytetradecanoyl-CoA <=> trans-Tetradec-2-enoyl-CoA + H2O (R04740, EC 4.2.1.17). Catalysed by enoyl-CoA hydratase: SBA_ch1_33070; 3-hydroxyacyl-CoA dehydrogenase / enoyl-CoA hydratase / 3-hydroxybutyryl-CoA epimerase: SBA_ch1_33150, SBA_ch2_0850.
(7) (S)-3-Hydroxytetradecanoyl-CoA <=> 3-Oxotetradecanoyl-CoA. (S)-3-Hydroxytetradecanoyl-CoA + NAD+ <=> 3-Oxotetradecanoyl-CoA + NADH (R04739, EC 1.1.1.35). Catalysed by 3-hydroxyacyl-CoA dehydrogenase / enoyl-CoA hydratase / 3-hydroxybutyryl-CoA epimerase: SBA_ch1_33150, SBA_ch2_0850.
(8) 3-Oxotetradecanoyl-CoA <=> Lauroyl-CoA + Acetyl-CoA. Lauroyl-CoA + Acetyl-CoA <=> CoA + 3-Oxotetradecanoyl-CoA (R03858, EC 2.3.1.16). Catalysed by acetyl-CoA acyltransferase: SBA_ch1_21480, SBA_ch1_22170, atoB, SBA_ch2_4490.
(9) Lauroyl-CoA <=> 2-trans-Dodecenoyl-CoA. Lauroyl-CoA + FAD <=> 2-trans-Dodecenoyl-CoA + FADH2 (R03857, EC 1.3.8.7, 1.3.8.8). Catalysed by acyl-CoA dehydrogenase: SBA_ch1_18960, SBA_ch1_22200, SBA_ch2_0500, SBA_ch2_0750; long-chain-acyl-CoA dehydrogenase: SBA_ch2_0860.
(10) 2-trans-Dodecenoyl-CoA <=> (S)-3-Hydroxydodecanoyl-CoA. (S)-3-Hydroxydodecanoyl-CoA <=> 2-trans-Dodecenoyl-CoA + H2O (R04170, EC 4.2.1.17). Catalysed by enoyl-CoA hydratase: SBA_ch1_33070; 3-hydroxyacyl-CoA dehydrogenase / enoyl-CoA hydratase / 3-hydroxybutyryl-CoA epimerase: SBA_ch1_33150, SBA_ch2_0850.
(11) (S)-3-Hydroxydodecanoyl-CoA <=> 3-Oxododecanoyl-CoA. (S)-3-Hydroxydodecanoyl-CoA + NAD+ <=> 3-Oxododecanoyl-CoA + NADH + H+ (R04741, EC 1.1.1.35). Catalysed by 3-hydroxyacyl-CoA dehydrogenase / enoyl-CoA hydratase / 3-hydroxybutyryl-CoA epimerase: SBA_ch1_33150, SBA_ch2_0850.
(12) 3-Oxododecanoyl-CoA <=> Decanoyl-CoA + Acetyl-CoA. Decanoyl-CoA + Acetyl-CoA <=> CoA + 3-Oxododecanoyl-CoA (R04742, EC 2.3.1.16). Catalysed by acetyl-CoA acyltransferase: SBA_ch1_21480, SBA_ch1_22170, atoB, SBA_ch2_4490.
(13) Decanoyl-CoA <=> trans-Dec-2-enoyl-CoA. Decanoyl-CoA + FAD <=> trans-Dec-2-enoyl-CoA + FADH2 (R04754, EC 1.3.8.7, 1.3.8.8). Catalysed by acyl-CoA dehydrogenase: SBA_ch1_18960, SBA_ch1_22200, SBA_ch2_0500, SBA_ch2_0750; long-chain-acyl-CoA dehydrogenase: SBA_ch2_0860.
(14) trans-Dec-2-enoyl-CoA <=> (S)-Hydroxydecanoyl-CoA. (S)-Hydroxydecanoyl-CoA <=> trans-Dec-2-enoyl-CoA + H2O (R04744, EC 4.2.1.17). Catalysed by enoyl-CoA hydratase: SBA_ch1_33070; 3-hydroxyacyl-CoA dehydrogenase / enoyl-CoA hydratase / 3-hydroxybutyryl-CoA epimerase: SBA_ch1_33150, SBA_ch2_0850.
(15) (S)-Hydroxydecanoyl-CoA <=> 3-Oxodecanoyl-CoA. Reaction R04743. No gene is listed for this step.
(16) 3-Oxodecanoyl-CoA <=> Octanoyl-CoA + Acetyl-CoA. Octanoyl-CoA + Acetyl-CoA <=> CoA + 3-Oxodecanoyl-CoA (R03778, EC 2.3.1.16). Catalysed by acetyl-CoA acyltransferase: SBA_ch1_21480, SBA_ch1_22170, atoB, SBA_ch2_4490.
(17) Octanoyl-CoA <=> trans-Oct-2-enoyl-CoA. Octanoyl-CoA + FAD <=> trans-Oct-2-enoyl-CoA + FADH2 (R03777, EC 1.3.8.7, 1.3.8.8). Catalysed by acyl-CoA dehydrogenase: SBA_ch1_18960, SBA_ch1_22200, SBA_ch2_0500, SBA_ch2_0750; long-chain-acyl-CoA dehydrogenase: SBA_ch2_0860.
(18) trans-Oct-2-enoyl-CoA <=> (S)-3-Hydroxyoctanoyl-CoA. (S)-3-Hydroxyoctanoyl-CoA <=> trans-Oct-2-enoyl-CoA + H2O (R04746, EC 4.2.1.17). Catalysed by enoyl-CoA hydratase: SBA_ch1_33070; 3-hydroxyacyl-CoA dehydrogenase / enoyl-CoA hydratase / 3-hydroxybutyryl-CoA epimerase: SBA_ch1_33150, SBA_ch2_0850.
(19) (S)-3-Hydroxyoctanoyl-CoA <=> 3-Oxooctanoyl-CoA. (S)-3-Hydroxyoctanoyl-CoA + NAD+ <=> 3-Oxooctanoyl-CoA + NADH + H+ (R04745, EC 1.1.1.35). Catalysed by 3-hydroxyacyl-CoA dehydrogenase / enoyl-CoA hydratase / 3-hydroxybutyryl-CoA epimerase: SBA_ch1_33150, SBA_ch2_0850.
(20) 3-Oxooctanoyl-CoA <=> Hexanoyl-CoA + Acetyl-CoA. Hexanoyl-CoA + Acetyl-CoA <=> CoA + 3-Oxooctanoyl-CoA (R04747, EC 2.3.1.16). Catalysed by acetyl-CoA acyltransferase: SBA_ch1_21480, SBA_ch1_22170, atoB, SBA_ch2_4490.
(21) Hexanoyl-CoA <=> trans-Hex-2-enoyl-CoA. Hexanoyl-CoA + FAD <=> trans-Hex-2-enoyl-CoA + FADH2 (R04751, EC 1.3.8.7, 1.3.8.8). Catalysed by acyl-CoA dehydrogenase: SBA_ch1_18960, SBA_ch1_22200, SBA_ch2_0500, SBA_ch2_0750; long-chain-acyl-CoA dehydrogenase: SBA_ch2_0860.
(22) trans-Hex-2-enoyl-CoA <=> (S)-Hydroxyhexanoyl-CoA. (S)-Hydroxyhexanoyl-CoA <=> trans-Hex-2-enoyl-CoA + H2O (R04749, EC 4.2.1.17). Catalysed by enoyl-CoA hydratase: SBA_ch1_33070; 3-hydroxyacyl-CoA dehydrogenase / enoyl-CoA hydratase / 3-hydroxybutyryl-CoA epimerase: SBA_ch1_33150, SBA_ch2_0850.
(23) (S)-Hydroxyhexanoyl-CoA <=> 3-Oxohexanoyl-CoA. (S)-Hydroxyhexanoyl-CoA + NAD+ <=> 3-Oxohexanoyl-CoA + NADH + H+ (R04748, EC 1.1.1.35). Catalysed by 3-hydroxyacyl-CoA dehydrogenase / enoyl-CoA hydratase / 3-hydroxybutyryl-CoA epimerase: SBA_ch1_33150, SBA_ch2_0850.
(24) 3-Oxohexanoyl-CoA <=> Butanoyl-CoA + Acetyl-CoA. Acetyl-CoA + Butanoyl-CoA <=> CoA + 3-Oxohexanoyl-CoA (R01177, EC 2.3.1.16, 2.3.1.9). Catalysed by acetyl-CoA C-acetyltransferase: SBA_ch1_19650, SBA_ch1_21480, atoB (SBA_ch1_21530), SBA_ch1_22170, SBA_ch1_24660, SBA_ch1_33140, SBA_ch2_0840, SBA_ch2_2550, SBA_ch2_3890, atoB, SBA_ch2_4490, SBA_pBAR3_0100.
(25) Butanoyl-CoA <=> Crotonoyl-CoA. Butanoyl-CoA + FAD <=> FADH2 + Crotonoyl-CoA (R01175, EC 1.3.8.7). Catalysed by acyl-CoA dehydrogenase: SBA_ch1_18960, SBA_ch1_22200, SBA_ch2_0500, SBA_ch2_0750.
(26) Crotonoyl-CoA <=> (S)-3-Hydroxybutanoyl-CoA. (S)-3-Hydroxybutanoyl-CoA <=> Crotonoyl-CoA + H2O (R03026, EC 4.2.1.17). Catalysed by enoyl-CoA hydratase: SBA_ch1_33070; 3-hydroxyacyl-CoA dehydrogenase / enoyl-CoA hydratase / 3-hydroxybutyryl-CoA epimerase: SBA_ch1_33150, SBA_ch2_0850.
(27) (S)-3-Hydroxybutanoyl-CoA <=> Acetoacetyl-CoA. (S)-3-Hydroxybutanoyl-CoA + NAD+ <=> Acetoacetyl-CoA + NADH + H+ (R01975, EC 1.1.1.35). Catalysed by 3-hydroxyacyl-CoA dehydrogenase / enoyl-CoA hydratase / 3-hydroxybutyryl-CoA epimerase: SBA_ch1_33150, SBA_ch2_0850.
(28) Acetoacetyl-CoA <=> Acetyl-CoA. 2 Acetyl-CoA <=> CoA + Acetoacetyl-CoA (R00238, EC 2.3.1.16, 2.3.1.9). Catalysed by acetyl-CoA C-acetyltransferase: SBA_ch1_19650, SBA_ch1_21480, atoB, SBA_ch1_22170, SBA_ch1_24660, SBA_ch1_33140, SBA_ch2_0840, SBA_ch2_2550, SBA_ch2_3890, SBA_ch2_4490, SBA_pBAR3_0100.

[Citrate cycle (TCA cycle, Krebs cycle) (module M00009, complete in this genome)]
(1) Acetyl-CoA + Oxaloacetate <=> Citrate. Citrate + CoA <=> Acetyl-CoA + H2O + Oxaloacetate (R00351, EC 2.3.3.1). Catalysed by citrate synthase: cisY (SBA_ch1_22990).
(2) Citrate <=> Isocitrate. Citrate <=> cis-Aconitate + H2O (R01325, EC 4.2.1.3). Catalysed by aconitate hydratase 2 / 2-methylisocitrate dehydratase: acnB (SBA_ch1_18090); aconitate hydratase A / 2-methylisocitrate dehydratase: SBA_ch1_18100. Then: Isocitrate <=> cis-Aconitate + H2O (R01900, EC 4.2.1.3). Catalysed by aconitate hydratase 2 / 2-methylisocitrate dehydratase: acnB; aconitate hydratase A / 2-methylisocitrate dehydratase: SBA_ch1_18100. Alternatively: Citrate <=> Isocitrate (R01324, EC 4.2.1.3). Catalysed by aconitate hydratase 2 / 2-methylisocitrate dehydratase: acnB; aconitate hydratase A / 2-methylisocitrate dehydratase: SBA_ch1_18100.
(3) Isocitrate <=> 2-Oxoglutarate. Isocitrate + NADP+ <=> Oxalosuccinate + NADPH + H+ (R01899, EC 1.1.1.42). Catalysed by isocitrate dehydrogenase: SBA_ch1_17030. Then: Oxalosuccinate <=> 2-Oxoglutarate + CO2 (R00268, EC 1.1.1.42). Catalysed by isocitrate dehydrogenase: SBA_ch1_17030. Alternatively: Isocitrate + NADP+ <=> 2-Oxoglutarate + CO2 + NADPH + H+ (R00267, EC 1.1.1.42). Catalysed by isocitrate dehydrogenase: SBA_ch1_17030.
(4) 2-Oxoglutarate + Enzyme N6-(lipoyl)lysine => [Dihydrolipoyllysine-residue succinyltransferase] S-succinyldihydrolipoyllysine. 2-Oxoglutarate + Thiamin diphosphate <=> 3-Carboxy-1-hydroxypropyl-ThPP + CO2 (R00621, EC 1.2.4.2). Catalysed by 2-oxoglutarate dehydrogenase E1 component: sucA (SBA_ch1_33710). Then: 3-Carboxy-1-hydroxypropyl-ThPP + Enzyme N6-(lipoyl)lysine <=> [Dihydrolipoyllysine-residue succinyltransferase] S-succinyldihydrolipoyllysine + Thiamin diphosphate (R03316, EC 1.2.4.2). Catalysed by 2-oxoglutarate dehydrogenase E1 component: sucA. Alternatively: 2-Oxoglutarate + Enzyme N6-(lipoyl)lysine <=> [Dihydrolipoyllysine-residue succinyltransferase] S-succinyldihydrolipoyllysine + CO2 (R01700, EC 1.2.4.2). Catalysed by 2-oxoglutarate dehydrogenase E1 component: sucA.
(5) [Dihydrolipoyllysine-residue succinyltransferase] S-succinyldihydrolipoyllysine => Succinyl-CoA + Enzyme N6-(dihydrolipoyl)lysine. Succinyl-CoA + Enzyme N6-(dihydrolipoyl)lysine <=> CoA + [Dihydrolipoyllysine-residue succinyltransferase] S-succinyldihydrolipoyllysine (R02570, EC 2.3.1.61). Catalysed by 2-oxoglutarate dehydrogenase E2 component (dihydrolipoamide succinyltransferase): sucB (SBA_ch1_33700).
(6) Enzyme N6-(dihydrolipoyl)lysine <=> Enzyme N6-(lipoyl)lysine. Enzyme N6-(dihydrolipoyl)lysine + NAD+ <=> Enzyme N6-(lipoyl)lysine + NADH + H+ (R07618, EC 1.8.1.4). Catalysed by dihydrolipoyl dehydrogenase: SBA_ch1_26220, SBA_ch1_33690.
(7) Succinyl-CoA <=> Succinate. ATP + Succinate + CoA <=> ADP + Orthophosphate + Succinyl-CoA (R00405, EC 6.2.1.5). Catalysed by succinyl-CoA synthetase alpha subunit: sucD (SBA_ch1_33720); succinyl-CoA synthetase beta subunit: sucC (SBA_ch1_34040).
(8) Succinate <=> Fumarate. Quinone + Succinate <=> Hydroquinone + Fumarate (R02164, EC 1.3.5.1). Catalysed by succinate dehydrogenase flavoprotein subunit: sdhA (SBA_ch1_13670); succinate dehydrogenase iron-sulfur subunit: sdhB (SBA_ch1_33760); succinate dehydrogenase cytochrome b subunit: sdhC (SBA_ch1_13650); succinate dehydrogenase membrane anchor subunit: SBA_ch1_13660.
(9) Fumarate <=> (S)-Malate. (S)-Malate <=> Fumarate + H2O (R01082, EC 4.2.1.2). Catalysed by fumarate hydratase, class I: SBA_ch1_07790; fumarate hydratase, class II: fumC (SBA_ch1_11030).
(10) (S)-Malate <=> Oxaloacetate. (S)-Malate + NAD+ <=> Oxaloacetate + NADH + H+ (R00342, EC 1.1.1.37). Catalysed by malate dehydrogenase: mdh (SBA_ch1_33730).

[Valine/isoleucine biosynthesis, pyruvate => valine / 2-oxobutanoate => isoleucine (module M00019, complete in this genome)]
(1) Pyruvate <=> (S)-2-Acetolactate. (S)-2-Acetolactate + CO2 <=> 2 Pyruvate (R00226, EC 2.2.1.6). Catalysed by acetolactate synthase I/II/III large subunit: SBA_ch1_29980; acetolactate synthase I/III small subunit: ilvH (SBA_ch1_30000).
(2) (S)-2-Acetolactate <=> 3-Hydroxy-3-methyl-2-oxobutanoic acid (R05071, EC 1.1.1.86). Catalysed by ketol-acid reductoisomerase: ilvC (SBA_ch1_30010).
(3) 3-Hydroxy-3-methyl-2-oxobutanoic acid => (R)-2,3-Dihydroxy-3-methylbutanoate. (R)-2,3-Dihydroxy-3-methylbutanoate + NADP+ <=> 3-Hydroxy-3-methyl-2-oxobutanoic acid + NADPH + H+ (R04440, EC 1.1.1.86). Catalysed by ketol-acid reductoisomerase: ilvC.
Alternative to steps 2-3: (S)-2-Acetolactate => (R)-2,3-Dihydroxy-3-methylbutanoate. (R)-2,3-Dihydroxy-3-methylbutanoate + NADP+ <=> (S)-2-Acetolactate + NADPH + H+ (R04439, EC 1.1.1.86). Catalysed by ketol-acid reductoisomerase: ilvC.
(4) (R)-2,3-Dihydroxy-3-methylbutanoate <=> 3-Methyl-2-oxobutanoic acid. (R)-2,3-Dihydroxy-3-methylbutanoate <=> 3-Methyl-2-oxobutanoic acid + H2O (R04441, EC 4.2.1.9). Catalysed by dihydroxy-acid dehydratase: ilvD_2 (SBA_ch1_36010).
(5) 3-Methyl-2-oxobutanoic acid <=> L-Valine. L-Valine + 2-Oxoglutarate <=> 3-Methyl-2-oxobutanoic acid + L-Glutamate (R01214, EC 2.6.1.42). Catalysed by branched-chain amino acid aminotransferase: ilvE (SBA_ch1_08990).
(6) New starting compound: 2-Oxobutanoate <=> (S)-2-Aceto-2-hydroxybutanoate. Pyruvate + 2-Oxobutanoate <=> (S)-2-Aceto-2-hydroxybutanoate + CO2 (R08648, EC 2.2.1.6). Catalysed by acetolactate synthase I/II/III large subunit: SBA_ch1_29980; acetolactate synthase I/III small subunit: ilvH.
(7) (S)-2-Aceto-2-hydroxybutanoate <=> (R)-3-Hydroxy-3-methyl-2-oxopentanoate (R05069, EC 1.1.1.86). Catalysed by ketol-acid reductoisomerase: ilvC.
(8) (R)-3-Hydroxy-3-methyl-2-oxopentanoate => (R)-2,3-Dihydroxy-3-methylpentanoate. (R)-2,3-Dihydroxy-3-methylpentanoate + NADP+ <=> (R)-3-Hydroxy-3-methyl-2-oxopentanoate + NADPH + H+ (R05068, EC 1.1.1.86). Catalysed by ketol-acid reductoisomerase: ilvC.
(9) (R)-2,3-Dihydroxy-3-methylpentanoate <=> (S)-3-Methyl-2-oxopentanoic acid. (R)-2,3-Dihydroxy-3-methylpentanoate <=> (S)-3-Methyl-2-oxopentanoic acid + H2O (R05070, EC 4.2.1.9). Catalysed by dihydroxy-acid dehydratase: ilvD_2.
(10) (S)-3-Methyl-2-oxopentanoic acid <=> L-Isoleucine. L-Isoleucine + 2-Oxoglutarate <=> (S)-3-Methyl-2-oxopentanoic acid + L-Glutamate (R02199, EC 2.6.1.42). Catalysed by branched-chain amino acid aminotransferase: ilvE.

[De novo purine biosynthesis, PRPP + glutamine => IMP (module M00048, complete in this genome)]
(1) 5-Phospho-alpha-D-ribose 1-diphosphate + L-Glutamine <=> 5-Phosphoribosylamine. 5-Phosphoribosylamine + Diphosphate + L-Glutamate <=> L-Glutamine + 5-Phospho-alpha-D-ribose 1-diphosphate + H2O (R01072, EC 2.4.2.14). Catalysed by amidophosphoribosyltransferase: purF (SBA_ch1_25270).
(2) 5-Phosphoribosylamine <=> 5'-Phosphoribosylglycinamide. ATP + 5-Phosphoribosylamine + Glycine <=> ADP + Orthophosphate + 5'-Phosphoribosylglycinamide (R04144, EC 6.3.4.13). Catalysed by phosphoribosylamine---glycine ligase: purD (SBA_ch1_06400).
(3) 5'-Phosphoribosylglycinamide <=> 5'-Phosphoribosyl-N-formylglycinamide. 10-Formyltetrahydrofolate + 5'-Phosphoribosylglycinamide <=> Tetrahydrofolate + 5'-Phosphoribosyl-N-formylglycinamide (R04325, EC 2.1.2.2). Catalysed by phosphoribosylglycinamide formyltransferase 1: SBA_ch1_00680.
(4) 5'-Phosphoribosyl-N-formylglycinamide <=> 2-(Formamido)-N1-(5'-phosphoribosyl)acetamidine. ATP + 5'-Phosphoribosyl-N-formylglycinamide + L-Glutamine + H2O <=> ADP + Orthophosphate + 2-(Formamido)-N1-(5'-phosphoribosyl)acetamidine + L-Glutamate (R04463, EC 6.3.5.3). Catalysed by phosphoribosylformylglycinamidine synthase subunit PurS: purS (SBA_ch1_26550); phosphoribosylformylglycinamidine synthase subunit PurQ / glutaminase: purQ (SBA_ch1_26560); phosphoribosylformylglycinamidine synthase subunit PurL: purL (SBA_ch1_17340).
(5) 2-(Formamido)-N1-(5'-phosphoribosyl)acetamidine <=> Aminoimidazole ribotide. ATP + 2-(Formamido)-N1-(5'-phosphoribosyl)acetamidine <=> ADP + Orthophosphate + Aminoimidazole ribotide (R04208, EC 6.3.3.1). Catalysed by phosphoribosylformylglycinamidine cyclo-ligase: purM (SBA_ch1_00670).
(6) Aminoimidazole ribotide <=> 5-Carboxyamino-1-(5-phospho-D-ribosyl)imidazole. ATP + Aminoimidazole ribotide + HCO3- <=> ADP + Orthophosphate + 5-Carboxyamino-1-(5-phospho-D-ribosyl)imidazole (R07404, EC 6.3.4.18). Catalysed by 5-(carboxyamino)imidazole ribonucleotide synthase: purK (SBA_ch1_18350).
(7) 5-Carboxyamino-1-(5-phospho-D-ribosyl)imidazole <=> 1-(5-Phospho-D-ribosyl)-5-amino-4-imidazolecarboxylate (R07405, EC 5.4.99.18). Catalysed by 5-(carboxyamino)imidazole ribonucleotide mutase: purE (SBA_ch1_18340).
(8) 1-(5-Phospho-D-ribosyl)-5-amino-4-imidazolecarboxylate <=> 1-(5'-Phosphoribosyl)-5-amino-4-(N-succinocarboxamide)-imidazole. ATP + 1-(5-Phospho-D-ribosyl)-5-amino-4-imidazolecarboxylate + L-Aspartate <=> ADP + Orthophosphate + 1-(5'-Phosphoribosyl)-5-amino-4-(N-succinocarboxamide)-imidazole (R04591, EC 6.3.2.6). Catalysed by phosphoribosylaminoimidazole-succinocarboxamide synthase: purC (SBA_ch1_26520).
(9) 1-(5'-Phosphoribosyl)-5-amino-4-(N-succinocarboxamide)-imidazole <=> 1-(5'-Phosphoribosyl)-5-amino-4-imidazolecarboxamide. 1-(5'-Phosphoribosyl)-5-amino-4-(N-succinocarboxamide)-imidazole <=> Fumarate + 1-(5'-Phosphoribosyl)-5-amino-4-imidazolecarboxamide (R04559, EC 4.3.2.2). Catalysed by adenylosuccinate lyase: SBA_ch1_21060.
(10) 1-(5'-Phosphoribosyl)-5-amino-4-imidazolecarboxamide <=> 1-(5'-Phosphoribosyl)-5-formamido-4-imidazolecarboxamide. 10-Formyltetrahydrofolate + 1-(5'-Phosphoribosyl)-5-amino-4-imidazolecarboxamide <=> Tetrahydrofolate + 1-(5'-Phosphoribosyl)-5-formamido-4-imidazolecarboxamide (R04560, EC 2.1.2.3). Catalysed by phosphoribosylaminoimidazolecarboxamide formyltransferase / IMP cyclohydrolase: purH (SBA_ch1_07190).
(11) 1-(5'-Phosphoribosyl)-5-formamido-4-imidazolecarboxamide <=> IMP. IMP + H2O <=> 1-(5'-Phosphoribosyl)-5-formamido-4-imidazolecarboxamide (R01127, EC 3.5.4.10). Catalysed by phosphoribosylaminoimidazolecarboxamide formyltransferase / IMP cyclohydrolase: purH.

[Histidine biosynthesis, PRPP => histidine (module M00026, complete in this genome)]
(1) 5-Phospho-alpha-D-ribose 1-diphosphate <=> 1-(5-Phospho-D-ribosyl)-ATP. 1-(5-Phospho-D-ribosyl)-ATP + Diphosphate <=> ATP + 5-Phospho-alpha-D-ribose 1-diphosphate (R01071, EC 2.4.2.17). Catalysed by ATP phosphoribosyltransferase: hisG (SBA_ch1_07530); ATP phosphoribosyltransferase regulatory subunit: hisZ (SBA_ch1_11520).
(2) 1-(5-Phospho-D-ribosyl)-ATP <=> Phosphoribosyl-AMP. 1-(5-Phospho-D-ribosyl)-ATP + H2O <=> Phosphoribosyl-AMP + Diphosphate (R04035, EC 3.6.1.31). Catalysed by phosphoribosyl-ATP pyrophosphohydrolase: hisE (SBA_ch1_10950).
(3) Phosphoribosyl-AMP <=> 5-(5-Phospho-D-ribosylaminoformimino)-1-(5-phosphoribosyl)-imidazole-4-carboxamide. Phosphoribosyl-AMP + H2O <=> 5-(5-Phospho-D-ribosylaminoformimino)-1-(5-phosphoribosyl)-imidazole-4-carboxamide (R04037, EC 3.5.4.19). Catalysed by phosphoribosyl-AMP cyclohydrolase: hisI (SBA_ch1_29440).
(4) 5-(5-Phospho-D-ribosylaminoformimino)-1-(5-phosphoribosyl)-imidazole-4-carboxamide <=> N-(5'-Phospho-D-1'-ribulosylformimino)-5-amino-1-(5''-phospho-D-ribosyl)-4-imidazolecarboxamide (R04640, EC 5.3.1.16). Catalysed by phosphoribosylformimino-5-aminoimidazole carboxamide ribotide isomerase: hisA (SBA_ch1_10980).
(5) N-(5'-Phospho-D-1'-ribulosylformimino)-5-amino-1-(5''-phospho-D-ribosyl)-4-imidazolecarboxamide <=> D-erythro-1-(Imidazol-4-yl)glycerol 3-phosphate. N-(5'-Phospho-D-1'-ribulosylformimino)-5-amino-1-(5''-phospho-D-ribosyl)-4-imidazolecarboxamide + L-Glutamine <=> D-erythro-1-(Imidazol-4-yl)glycerol 3-phosphate + 1-(5'-Phosphoribosyl)-5-amino-4-imidazolecarboxamide + L-Glutamate (R04558, EC 4.3.2.10). Catalysed by imidazole glycerol-phosphate synthase subunit HisF: hisF (SBA_ch1_10970); imidazole glycerol-phosphate synthase subunit HisH: hisH (SBA_ch1_10990).
(6) D-erythro-1-(Imidazol-4-yl)glycerol 3-phosphate <=> 3-(Imidazol-4-yl)-2-oxopropyl phosphate. D-erythro-1-(Imidazol-4-yl)glycerol 3-phosphate <=> 3-(Imidazol-4-yl)-2-oxopropyl phosphate + H2O (R03457, EC 4.2.1.19). Catalysed by imidazoleglycerol-phosphate dehydratase: hisB (SBA_ch1_11010).
(7) 3-(Imidazol-4-yl)-2-oxopropyl phosphate <=> L-Histidinol phosphate. L-Histidinol phosphate + 2-Oxoglutarate <=> 3-(Imidazol-4-yl)-2-oxopropyl phosphate + L-Glutamate (R03243, EC 2.6.1.9). Catalysed by histidinol-phosphate aminotransferase: SBA_ch1_00410, hisC_1 (SBA_ch1_08690), SBA_ch1_15090, hisC_2 (SBA_ch1_15100).
(8) L-Histidinol phosphate <=> L-Histidinol. L-Histidinol phosphate + H2O <=> L-Histidinol + Orthophosphate (R03013, EC 3.1.3.15). Catalysed by histidinol-phosphatase: SBA_ch1_06930.
(9) L-Histidinol <=> L-Histidinal. L-Histidinol + NAD+ <=> L-Histidinal + NADH + H+ (R03012, EC 1.1.1.23). Catalysed by histidinol dehydrogenase: hisD (SBA_ch1_07540).
(10) L-Histidinal <=> L-Histidine. L-Histidinal + H2O + NAD+ <=> L-Histidine + NADH + H+ (R01163, EC 1.1.1.23). Catalysed by histidinol dehydrogenase: hisD.

[Lysine biosynthesis, succinyl-DAP pathway, aspartate => lysine (module M00016, complete in this genome)]
(1) L-Aspartate <=> 4-Phospho-L-aspartate. ATP + L-Aspartate <=> ADP + 4-Phospho-L-aspartate (R00480, EC 2.7.2.4). Catalysed by aspartate kinase: SBA_ch1_14940.
(2) 4-Phospho-L-aspartate <=> L-Aspartate 4-semialdehyde. L-Aspartate 4-semialdehyde + Orthophosphate + NADP+ <=> 4-Phospho-L-aspartate + NADPH + H+ (R02291, EC 1.2.1.11). Catalysed by aspartate-semialdehyde dehydrogenase: asd (SBA_ch1_24560).
(3) L-Aspartate 4-semialdehyde <=> (2S,4S)-4-Hydroxy-2,3,4,5-tetrahydrodipicolinate. L-Aspartate 4-semialdehyde + Pyruvate <=> (2S,4S)-4-Hydroxy-2,3,4,5-tetrahydrodipicolinate + H2O (R10147, EC 4.3.3.7). Catalysed by 4-hydroxy-tetrahydrodipicolinate synthase: dapA (SBA_ch1_03710).
